# Bacterial chemotaxis - Stenotrophomonas sp. ASS1
KEGG pathway stes02030
Organism: Stenotrophomonas sp. ASS1 (Prokaryotes > Bacteria > other Gammaproteobacteria > Stenotrophomonas)
Genes are placed on KEGG's reference pathway by orthology. The organism may not use every step.
Class: Cellular Processes > Cell motility

[Interactions and regulation (reference wiring, genes placed by orthology)]
  MG068_09870 [cheA]/MG068_09905 [cheA] activates MG068_09875 [cheY]/MG068_09915 [cheY], MG068_09310 [cheB]/MG068_09825 [cheB] and MG068_10135 [cheV] by phosphorylation.
  MG068_09310 [cheB]/MG068_09825 [cheB] activates and inhibits MG068_05830 [mcp] group (MG068_05830 [mcp], MG068_09840 [mcp], MG068_09845 [mcp], MG068_09865 [mcp], MG068_10200 [mcp], MG068_12620 [mcp], MG068_15530 [mcp], MG068_18300 [mcp], MG068_18765 [mcp], MG068_20185 [mcp], MG068_20700 [mcp]) by demethylation.
  MG068_05830 [mcp] group activates the complex of MG068_09855 [cheW]/MG068_09885 [cheW] + MG068_09870 [cheA]/MG068_09905 [cheA].
  MG068_09875 [cheY]/MG068_09915 [cheY] acts indirectly on the complex of fliN + MG068_09975 [fliM] + fliG.
  The complex of fliN + MG068_09975 [fliM] + fliG acts indirectly on the complex of motA/MG068_09900 [motA] + MG068_02235 [motB]/MG068_09895 [motB].
  MG068_09830 [cheD] activates MG068_05830 [mcp] group.
  MG068_09305 [cheR]/MG068_09835 [cheR] activates and inhibits MG068_05830 [mcp] group by methylation.
  MG068_09910 [cheZ] inhibits MG068_09875 [cheY]/MG068_09915 [cheY] by dephosphorylation.
  fliN inhibits MG068_09875 [cheY]/MG068_09915 [cheY] by dephosphorylation.

[Genes]
  MG068_05830: methyl-accepting chemotaxis protein [K03406]
  MG068_09840: methyl-accepting chemotaxis protein [K03406]
  MG068_09845: HAMP domain-containing protein [K03406]
  MG068_09865: methyl-accepting chemotaxis protein [K03406]
  MG068_10200: chemotaxis protein [K03406]
  MG068_12620: methyl-accepting chemotaxis protein [K03406]
  MG068_15530: methyl-accepting chemotaxis protein [K03406]
  MG068_18300: methyl-accepting chemotaxis protein [K03406]
  MG068_18765: HAMP domain-containing protein [K03406]
  MG068_20185: HAMP domain-containing protein [K03406]
  MG068_20700: chemotaxis protein [K03406]
  MG068_09870: chemotaxis protein CheA [K03407; EC 2.7.13.3]
  MG068_09905: chemotaxis protein CheA [K03407; EC 2.7.13.3]
  MG068_09855: chemotaxis protein CheW [K03408]
  MG068_09885: chemotaxis protein CheW [K03408]
  MG068_09875: response regulator [K03413]
  MG068_09915: chemotaxis protein CheY [K03413]
  MG068_09910: chemotaxis protein [K03414]
  MG068_09310: chemotaxis protein CheB [K03412; EC 3.1.1.61, 3.5.1.44]
  MG068_09825: chemotaxis response regulator protein-glutamate methylesterase [K03412; EC 3.1.1.61, 3.5.1.44]
  MG068_10135: chemotaxis protein CheV [K03415]
  MG068_09830: chemoreceptor glutamine deamidase CheD [K03411; EC 3.5.1.44]
  MG068_09305: protein-glutamate O-methyltransferase CheR [K00575; EC 2.1.1.80]
  MG068_09835: chemotaxis protein CheR [K00575; EC 2.1.1.80]
  fliG (MG068_10005): flagellar motor switch protein FliG [K02410]
  MG068_09975: flagellar motor switch protein FliM [K02416]
  fliN (MG068_09970): flagellar motor switch protein FliN [K02417]
  motA (MG068_02240): flagellar motor stator protein MotA [K02556]
  MG068_09900: flagellar motor protein [K02556]
  MG068_02235: motility protein MotB [K02557]
  MG068_09895: flagellar motor protein MotD [K02557]
